AGORA2 Streptococcus agalactiae GB00901, a genome-scale metabolic model of Streptococcus agalactiae GB00901: subsystems with one or two reactions

Benzoate degradation
- 2-Hydroxymuconate <-> 4-Oxalocrotonate in the cytosol. 4-oxalocrotonate tautomerase (EC 5.3.2.6), encoded by SAG0353_RS121685.
- 2-Carboxy-2,5-dihydro-5-oxofuran-2-acetate + H+ -> 5-Oxo-4,5-dihydrofuran-2-acetate + CO2 in the cytosol. 4-carboxymuconolactone decarboxylase (EC 4.1.1.44), encoded by QOR44_RS02390 or SAG0353_RS113135.

Zeatin biosynthesis
- ATP + Dimethylallyl diphosphate + H+ <-> Isopentenyladenosine-5-triphosphate + Diphosphate in the cytosol. 2-Isopentenyl-diphosphate:ATP delta2-isopentenyltransferase, encoded by SAG0353_RS113320 or WP_000690155.1.
- ADP + Dimethylallyl diphosphate + H+ <-> Isopnetenyladenosine-5-diphosphate + Diphosphate in the cytosol. 2-Isopentenyl-diphosphate:ADP delta2-isopentenyltransferase, encoded by SAG0353_RS113320 or WP_000690155.1.

Toluene degradation
- (Hydroxymethylphenyl)succinyl-CoA + NAD+ <-> Benzoylsuccinyl-CoA + H+ + NADH in the cytosol. (3S)-3-Hydroxyacyl-CoA:NAD+ oxidoreductase, encoded by SAG0353_RS121420.
- 4-Methylmuconolactone <-> 3-Methylmuconolactone in the cytosol. 4-Carboxymethyl-4-methylbut-2-en-1,4-olide methylmutase, encoded by WP_001182532.1.

Carbon fixation pathways in prokaryotes
- 3-hydroxypropanoyl-CoA(4-) <-> H2O + acryloyl-CoA(4-) in the cytosol. 3-Hydroxypropionyl-CoA hydro-lyase, encoded by WP_000667365.1.

Aminobenzoate degradation
- 4-nitrophenyl phosphate(2-) + H2O -> H+ + phosphate + 4-Hydroxynitrobenzene, p-Nitrophenol in the cytosol. 4-Nitrophenyl phosphate phosphohydrolase (EC 3.1.3.1, 3.1.3.2, 3.1.3.41), encoded by QOR44_RS06790.
- Benzaldehyde cyanohydrin <-> Benzaldehyde + hydrogen cyanide in the cytosol. Mandelonitrile benzaldehyde-lyase, encoded by WP_000934325.1.

Plant polysaccharide degradation
- Apigenin 7-O-beta-D-glucoside + UDP-apiose <-> Apigenin 7-O-[beta-D-apiosyl-(1->2)-beta-D-glucoside] + H+ + UDP in the cytosol. UDP-apiose:apigenin 7-O-beta-D-glucoside 2-O-beta-D-apiofuranosyltransferase, encoded by SAG0353_RS121870.
- Digalacturonate + H2O <-> 2 D-Galacturonate in the cytosol. Digalacturonate hydrolase, encoded by SAG0353_RS120410.

N-glycan degradation
- CMP-N-acetyl-beta-neuraminate(2-) + alpha-N-acetylneuraminosyl-(2->3)-beta-D-galactosyl-(1->4)-beta-D-glucosylceramide(1-) <-> CMP + GD3 + H+ in the cytosol. CMP-N-acetylneuraminate:alpha-N-acetylneuraminyl-2,3-beta-D-galactoside alpha-2,8-N-acetylneuraminyltransferase, encoded by SAG0353_RS112810.
- alpha-N-Acetylneuraminyl-2,3-beta-D-galactosyl-R + CMP-N-acetyl-beta-neuraminate(2-) <-> alpha-N-Acetylneuraminyl-2,8-alpha-N-acetylneuraminyl-2,3-beta-D- galactosyl-R + CMP + H+ in the cytosol. CMP-N-acetylneuraminate:alpha-N-acetylneuraminyl-2,3-beta-D-galactoside alpha-2,8-N-acetylneuraminyltransferase, encoded by SAG0353_RS112810.

Biotin metabolism
- Holocarboxylase (biotin covalent bound to Lys residue of apoC) + ATP + Bicarbonate -> ADP + Carboxybiotin-carboxyl-carrier protein + H+ + phosphate in the cytosol. biotin-carboxyl-carrier-protein:carbon-dioxide ligase (ADP-forming), encoded by (SAG0353_RS117415 and SAG0353_RS122105 and SAG0353_RS122095 and unknown gene) or WP_001084004.1.
- S-Adenosyl-L-methionine + Dethiobiotin + Sulfur -> Biotin + 5-Deoxyadenosine + H+ + L-methionine in the cytosol. Biotin synthase (EC 2.8.1.6), encoded by 1154944.3.1903.peg.

Atrazine degradation
- Biuret + H2O <-> Allophanate + Ammonium in the cytosol. biuret amidohydrolase, encoded by def or WP_000594936.1 or SAG0353_RS115200 or SAG0353_RS120545.
- Biuret + H2O + H+ <-> CO2 + Ammonium + Urea in the cytosol. Biuret amidohydrolase, encoded by def or WP_000594936.1 or SAG0353_RS115200 or SAG0353_RS120545.

C5-branched dibasic acid metabolism
- (3S)-Citryl-CoA <-> Acetyl-CoA + H+ + Oxaloacetate in the cytosol. (3S)-citryl-CoA oxaloacetate-lyase (acetyl-CoA-forming), encoded by SAG0353_RS116120 or WP_000134318.1.
- 2-Oxobutanoate + CO2 <-> H+ + Methyloxaloacetate in the cytosol. methyloxaloacetate carboxy-lyase (2-oxobutanoate-forming), encoded by WP_000348826.1 or SAG0353_RS115155.

Steroid metabolism
- 25(S)-trihydroxycoprostanoyl-CoA + NAD+ <-> 3a,7a-Dihydroxy-5b-24-oxocholestanoyl-CoA + H+ + NADH in the cytosol. 3alpha,7alpha,24-trihydroxy-5beta-cholestanoyl-CoA oxidoreductase (NAD), encoded by SAG0353_RS121420.

tRNA Charging
- L-Glutamyl-tRNA(Glu) + H+ + NADPH -> L-Glutamate 1-semialdehyde + NADP+ + tRNA (Glu) in the cytosol. glutamyl-tRNA reductase (EC 1.2.1.70), no gene assigned.
- ATP + L-glutamate + tRNA (Glu) -> AMP + L-Glutamyl-tRNA(Glu) + Diphosphate in the cytosol. Glutamyl-tRNA synthetase (EC 6.1.1.17), encoded by SAG0353_RS114405.

Sphingolipid metabolism
- H2O + sphingomyelin betaine -> choline phosphate(1-) + N-acylsphingosine + H+ in the cytosol. Sphingomyelin Phosphodiesterase (EC 3.1.4.12), encoded by SAG0353_RS120325 or WP_000033923.1.

Bile acid synthesis
- 3a,7a-Dihydroxy-5b-24-oxocholestanoyl-CoA + CoA -> chenodeoxycholoyl coenzyme a + Propanoyl-CoA in the cytosol. Propanoyl Coenzyme A C-Acyltransferase cytosolic, encoded by WP_000136507.1.
- NAD+ + 5beta-cholestane-3alpha,7alpha,26-triol <-> H+ + NADH + 3alpha,7alpha-dihydroxy-5beta-cholestan-26-al in the cytosol. Alcohol Dehydrogenase Bile Acid Biosynthesis, encoded by SAG0353_RS113120 or SAG0353_RS118550 or SAG0353_RS118545 or QOR44_RS07990.

Biosynthesis of siderophore group nonribosomal peptides
- H2O + Isochorismate -> 2,3-Dihydro-2,3-dihydroxybenzoate + Pyruvate in the cytosol. isochorismatase (EC 3.3.2.1), encoded by WP_000158744.1 or WP_000128170.1 or SAG0353_RS121485.

Lipopolysaccharide biosynthesis
- CTP + 3-Deoxy-D-manno-2-octulosonate -> CMP-3-deoxy-D-manno-octulosonate + Diphosphate in the cytosol. 3-deoxy-manno-octulosonate cytidylyltransferase (EC 2.7.7.38), encoded by WP_000664688.1 or SAG0353_RS120455.
- dTDP-4-dehydro-6-deoxy-L-mannose(2-) + H+ + NADPH <-> dTDP-L-rhamnose + NADP+ in the cytosol. dTDP-4-dehydrorhamnose reductase, reversible (EC 1.1.1.133), encoded by SAG0353_RS115660 or SAG0353_RS115660.

Histone phosphorylation
- Protein serine <-> [Protein]-D-serine in the cytosol. [Protein]-L-serine epimerase, encoded by SAG0353_RS116435 or racE.
- ATP + Protein histidine -> ADP + H+ + Protein N-pros-phosphohistidine in the cytosol. ATP:protein-L-histidine N(pi)-phosphotransferase, encoded by WP_000047534.1 or SAG0353_RS119855.

Limonene and pinene degradation
- cis-2-Methyl-5-isopropylhexa-2,5-dienal + H2O + NAD+ <-> cis-2-Methyl-5-isopropylhexa-2,5-dienoic acid + 2 H+ + NADH in the cytosol. cis-2-Methyl-5-isopropylhexa-2,5-dienal dehydrogenase, encoded by WP_000542451.1 or SAG0353_RS111580.
- H2O + NAD+ + trans-2-Methyl-5-isopropylhexa-2,5-dienal <-> 2 H+ + NADH + trans-2-Methyl-5-isopropylhexa-2,5-dienoic acid in the cytosol. trans-2-Methyl-5-isopropylhexa-2,5-dienal dehydrogenase, encoded by WP_000542451.1 or SAG0353_RS111580.

Primary amine metabolism
- H2O + N-Methyl-2-oxoglutaramate <-> 2-Oxoglutarate + methylammonium in the cytosol. N-Methyl-2-oxoglutaramate methylamidohydrolase, encoded by WP_000231314.1 or WP_000392202.1 or WP_025194502.1 or WP_000824605.1.

Citric acid cycle
- ITP(3-) + Oxaloacetate -> CO2 + IDP(3-) + Phosphoenolpyruvate in the cytosol. ITP oxaloacetate carboxy lyase adding ITP phosphoenolpyruvate forming, irreversible, encoded by WP_000595814.1 or SAG0353_RS121620.

Unassigned
- H+ + Oxaloacetate -> CO2 + Pyruvate in the cytosol. Oxaloacetate Decarboxylase (EC 1.1.1.38, 1.1.1.40, 4.1.1.-, 4.1.1.3), encoded by SAG0353_RS115155 or WP_000348826.1.
- ATP + D-glycerate -> 3-Phospho-D-glycerate + ADP + H+ in the cytosol. ATP:(R)-Glycerate 3-Phosphotransferase Ec:2.7.1.31, encoded by SAG0353_RS0111380 or WP_000869908.1 or SAG0353_RS120105 or SAG0353_RS117595 or SAG0353_RS111680.

Cyanoamino acid metabolism
- (Z)-Phenylacetaldehyde oxime <-> Benzyl cyanide + H2O in the cytosol. (Z)-phenylacetaldehyde-oxime hydro-lyase, encoded by WP_000369175.1 or SAG0353_RS121365 or WP_000625946.1.

Oxidative phosphorylation
- H2O + Diphosphate -> H+ + 2 phosphate in the cytosol. Inorganic Diphosphatase (EC 3.6.1.1), encoded by SAG0353_RS115525 or QOR44_RS06870.

Lipoate metabolism
- ATP + Lipoate <-> lipoyl-AMP(1-) + Diphosphate in the cytosol. RE1944 (EC 2.3.1.65), encoded by SAG0353_RS117165 or SAG0353_RS121580.

Selenoamino acid metabolism
- H2O + Se-Adenosylselenohomocysteine -> Adenosine + Selenohomocysteine in the cytosol. Se-Adenosylselenohomocysteine Hydrolase (EC 3.3.1.1), encoded by WP_000128170.1 or SAG0353_RS121485 or WP_000158744.1.
- ATP + H+ + selenate -> Adenylylselenate + Diphosphate in the cytosol. Selenate Adenylyltransferase (EC 2.7.7.4), encoded by WP_000802358.1.

ROS detoxification
- 2 H+ + 2 superoxide -> Hydrogen peroxide + O2 in the cytosol. Superoxide Dismutase (EC 1.15.1.1), encoded by SAG0353_RS117620.
- Hydrogen peroxide + Reduced thioredoxin -> 2 H2O + Oxidized thioredoxin in the cytosol. hydrogen peroxide reductase (thioredoxin) (EC 1.11.1.7), encoded by SAG0353_RS121235.

Taurine and hypotaurine metabolism
- H2O + Hypotaurine + NAD+ <-> H+ + NADH + Taurine in the cytosol. Hypotaurine:NAD+ Oxidoreductase, encoded by WP_000043879.1.
- L-arginine + Taurine <-> Ornithine + Taurocyamine in the cytosol. L-arginine:taurine amidinotransferase, encoded by SAG0353_RS114185 or SAG0353_RS121075 or fsa or SAG0353_RS120710.

Others
- ATP + Dephospho-CoA + H+ <-> Adenine + 2-(5-triphosphoribosyl)-3-dephospho-CoA in the cytosol. triphosphoribosyl-dephospho-CoA synthase, encoded by QOR44_RS02145 or SAG0353_RS115360 or WP_000514489.1 or SAG0353_RS116365.
- H2O + Peptide-L-methionine + Oxidized thioredoxin <-> Peptide-L-methionine (R)-S-oxide + Reduced thioredoxin in the cytosol. Peptide-methionine thioredoxin-disulfide S-oxidoreductase, encoded by SAG0353_RS117060.

CoA catabolism
- N-[(R)-pantothenoyl]-L-cysteinate + ATP <-> N-((R)-4-Phosphopantothenoyl)-L-cysteine + ADP + H+ in the cytosol. ATP:Pantothenate 4-Phosphotransferase (EC 2.7.1.33), encoded by SAG0353_RS116970.